AGORA2 Klebsiella pneumoniae subsp pneumoniae 12 3578: Arginine and proline metabolism
Organism: Klebsiella pneumoniae subsp pneumoniae 12 3578
51 reactions and 108 genes.
Reactions are grouped by the subsystem they have in other AGORA2 strains.

reaction | equation | compartment | EC | gene rule | PMID
4HPROI: trans-4-Hydroxy-L-proline 2-epimerase | trans-4-hydroxy-L-proline ⇌ cis-4-Hydroxy-D-proline | cytoplasm | 5.1.1.8 | WP_004204193.1 or J175_RS0104650 or WP_002912648.1 | -
4HPROOX: cis-4-Hydroxy-D-proline:oxygen oxidoreductase (deaminating) | cis-4-Hydroxy-D-proline + O2 → 1-Pyrroline-4-hydroxy-2-carboxylate + Hydrogen peroxide + H+ | cytoplasm | 1.4.3.3 | WP_017899118.1 or J175_RS0104655 | -
1P4H2CBXLAH: 1-Pyrroline-4-hydroxy-2-carboxylate aminohydrolase (decyclizing) | 1-Pyrroline-4-hydroxy-2-carboxylate + H2O + H+ ⇌ 2,5-Dioxopentanoate + Ammonium | cytoplasm | 3.5.4.22 | J175_RS0104640 or WP_017901011.1 or J175_RS0102985 | -
5DOAN: 5-deoxyadenosine nuclosidase | 5-Deoxyadenosine + H2O → 5-deoxyribose + Adenine | cytoplasm | - | - | -
ACOCT: N-acetylornithine carbamoyltransferase | N(2)-acetyl-L-ornithine + Carbamoyl phosphate → N-Acetyl-L-citrulline + phosphate | cytoplasm | 2.1.3.9 | WP_017899047.1 or J175_RS0118125 or WP_017899782.1 or WP_017900160.1 or WP_017899048.1 or WP_017900451.1 or J175_RS0110950 or WP_017900161.1 | -
ACONMT: Trans-aconitate methyltransferase | trans-Aconitate + S-Adenosyl-L-methionine → E-3-carboxy-2-pentenedioate 6-methyl ester + S-Adenosyl-L-homocysteine | cytoplasm | 2.1.1.144 | WP_017900369.1 or J175_RS0117290 | -
MBPAOMT: S-Adenosyl-L-methionine:[myelin-basic-protein]-arginine N-omega methyltransferase | S-Adenosyl-L-methionine + [Myeline basic protein] L-arginine ⇌ S-Adenosyl-L-homocysteine + H+ + [Myeline basic protein] N(omega)-methyl-L-arginine | cytoplasm | - | WP_017900133.1 | -
ACOTA: acetylornithine transaminase | N(2)-acetyl-L-ornithine + 2-Oxoglutarate ⇌ 2-acetamido-5-oxopentanoate + L-glutamate | cytoplasm | 2.6.1.11 | 1306950.3.2229_7.peg | -
GLU5K: glutamate 5-kinase | ATP + L-glutamate → ADP + L-Glutamate 5-phosphate | cytoplasm | 2.7.2.11 | 1306950.3.5249.peg | -
G5SDr: Glutamate-5-semialdehyde dehydrogenase, reversible | L-Glutamate 5-phosphate + H+ + NADPH ⇌ L-Glutamate 5-semialdehyde + NADP+ + phosphate | cytoplasm | 1.2.1.41 | 1306950.3.5250.peg | -
ORNTAC: ornithine transacetylase | N(2)-acetyl-L-ornithine + L-glutamate ⇌ N-acetyl-L-glutamate(2-) + Ornithine | cytoplasm | 2.3.1.35 | 1306950.3.2230_17.peg or 1306950.3.291_17.peg | -
ACGK: acetylglutamate kinase | N-acetyl-L-glutamate(2-) + ATP → N-acetyl-L-gamma-glutamyl phosphate(3-) + ADP | cytoplasm | 2.7.2.8 | WP_002883014.1 or J175_RS0111235 or J175_RS0111235 or WP_002883014.1 | -
ARGAMDTR: L-Arginine:glycine amidinotransferase | 4-Aminobutanoate + L-arginine ⇌ 4-Guanidinobutanoate + Ornithine | cytoplasm | - | J175_RS0125610 or J175_RS0111265 or J175_RS0118130 or WP_004204228.1 | -
4GBTAH: 4-Guanidinobutanoate amidinohydrolase | 4-Guanidinobutanoate + H2O ⇌ 4-Aminobutanoate + Urea | cytoplasm | - | J175_RS0113140 or J175_RS0104265 or WP_017899949.1 or J175_RS0108880 or WP_017899071.1 | -
UCO2Li: Urea:carbon-dioxide ligase (ADP-forming), irreversible | ATP + Bicarbonate + Urea → ADP + Allophanate + H+ + phosphate | cytoplasm | - | WP_017900291.1 or WP_017900290.1 or WP_017900293.1 or J175_RS0116720 | -
ALPHNH: allophanate hydrolase | Allophanate + H2O + 3 H+ → 2 CO2 + 2 Ammonium | cytoplasm | 3.5.1.54 | WP_017900294.1 or J175_RS0116725 or (J175_RS0127740 and J175_RS0127745) | -
UREA: urease | H2O + 2 H+ + Urea → CO2 + 2 Ammonium | cytoplasm | 3.5.1.5 | (J175_RS0110425 and J175_RS0110430 and J175_RS0110435) or ((WP_017899736.1 or J175_RS0110420) and J175_RS0110440 and (WP_017899735.1 or J175_RS0110415) and (WP_002916877.1 or J175_RS0110410)) | -
ADMDC: Adenosylmethionine Decarboxylase | S-Adenosyl-L-methionine + H+ → S-Adenosylmethioninamine + CO2 | cytoplasm | 4.1.1.50 | J175_RS0125015 | -
AMID: amidase | 4-Guanidinobutanamide + H2O → 4-Guanidinobutanoate + Ammonium | cytoplasm | 3.5.1.4 | J175_RS0104405 or J175_RS0126675 | -
AMID2: amidase | H2O + 2-Phenylacetamide → Ammonium + phenylacetate | cytoplasm | 3.5.1.4 | J175_RS0126675 or J175_RS0104405 | -
AMID4: amidase | Acetamide + H2O → Acetate + Ammonium | cytoplasm | 3.5.1.4 | J175_RS0104405 or J175_RS0126675 | -
AMID5: amidase | Acrylamide + H2O → acrylate + Ammonium | cytoplasm | 3.5.1.4 | J175_RS0104405 or J175_RS0126675 | -
ARGDC: arginine decarboxylase | L-arginine + H+ → agmatinium(2+) + CO2 | cytoplasm | 4.1.1.19 | J175_RS0110855 or WP_004205167.1 | -
AGMT: agmatinase | agmatinium(2+) + H2O → Putrescine + Urea | cytoplasm | 3.5.3.11 | WP_004205166.1 or WP_004205758.1 or J175_RS0110860 | -
PSCNABT: Spermidine:putrescine 4-aminobutyltransferase | Putrescine + Spermidine ⇌ trimethylenediaminium + Homospermidine | cytoplasm | - | WP_004203678.1 or J175_RS0111310 | -
PTRCABT: Putrescine:putrescine 4-aminobutyltransferase (ammonia-forming) | 2 Putrescine ⇌ Homospermidine + Ammonium | cytoplasm | - | J175_RS0111310 or WP_004203678.1 | -
PTRCTA: Putrescine Transaminase | 2-Oxoglutarate + Putrescine → 4-Aminobutanal + L-glutamate | cytoplasm | 2.6.1.29 | J175_RS0110295 or WP_025999194.1 | -
ARGR: Arginine racemase | L-arginine ⇌ D-arginine | cytoplasm | - | J175_RS0107070 or J175_RS0108390 | -
AST: Arginine succinyltransferase | L-arginine + Succinyl-CoA → CoA + H+ + N2-Succinyl-L-arginine | cytoplasm | 2.3.1.109 | WP_004204077.1 or J175_RS0100625 or J175_RS0101230 | -
SADH: Succinylarginine dihydrolase | 2 H2O + 2 H+ + N2-Succinyl-L-arginine → CO2 + 2 Ammonium + N2-Succinyl-L-ornithine | cytoplasm | 2.6.1.69 | J175_RS0100635 or WP_017898662.1 or WP_017898714.1 or J175_RS0101220 | -
SOTA: Succinylornithine transaminase | 2-Oxoglutarate + N2-Succinyl-L-ornithine → L-glutamate + N2-Succinyl-L-glutamate 5-semialdehyde | cytoplasm | 2.6.1.81 | J175_RS0101235 or J175_RS0100010 | -
SGSAD: Succinylglutamic semialdehyde dehydrogenase | H2O + NAD+ + N2-Succinyl-L-glutamate 5-semialdehyde → 2 H+ + NADH + N2-Succinyl-L-glutamate | cytoplasm | 1.2.1.71 | J175_RS0101225 or J175_RS0100630 | -
SGDS: Succinylglutamate desuccinylase | H2O + N2-Succinyl-L-glutamate → L-glutamate + Succinate | cytoplasm | 3.5.1.96 | J175_RS0100640 or WP_017898713.1 or WP_004203816.1 or J175_RS0101215 or WP_004203816.1 or J175_RS0101215 or J175_RS0100640 or WP_017898713.1 | -
CRTNIH: Creatinine iminohydrolase | creatinine + H2O + H+ ⇌ N-Methylhydantoin + Ammonium | cytoplasm | - | J175_RS0100870 or WP_004203877.1 | -
EHGLAT: L-Erythro-4-Hydroxyglutamate:2-Oxoglutarate Aminotransferase | 2-Oxoglutarate + erythro-4-hydroxy-L-glutamate(1-) → 4-hydroxy-2-oxoglutarate(2-) + L-glutamate | cytoplasm | 2.6.1.1 | J175_RS0101620 or J175_RS0103930 or J175_RS0103925 or J175_RS0107845 or J175_RS0102620 | -
DDPGA: 2-dehydro-3-deoxy-phosphogluconate aldolase | 4-hydroxy-2-oxoglutarate(2-) ⇌ glyoxylate + Pyruvate | cytoplasm | 4.1.2.14 | ((J175_RS0119275 or J175_RS0116025) and J175_RS0116025) or J175_RS0116025 or J175_RS0119275 | -
GGGABADr: gamma-glutamyl-gamma aminobutyric acid dehydrogenase | gamma-glutamyl-gamma-butyraldehyde + H2O + NADP+ ⇌ gamma-glutamyl-gamma aminobutyric acid + 2 H+ + NADPH | cytoplasm | 1.2.1.- | J175_RS0108155 or WP_017899971.1 or J175_RS0116550 or WP_017899512.1 or J175_RS0113380 or WP_017900269.1 | -
GGGABARr: Gamma-glutamyl-gamma aminobutyric acid dehydrogenase, NAD | gamma-glutamyl-gamma-butyraldehyde + H2O + NAD+ ⇌ gamma-glutamyl-gamma aminobutyric acid + 2 H+ + NADH | cytoplasm | 1.2.1.- | J175_RS0108155 or WP_017900269.1 or J175_RS0113380 or WP_017899971.1 or WP_017899512.1 or J175_RS0116550 | -
MTAN: methylthioadenosine nucleosidase | 5-Methylthioadenosine + H2O → 5-Methylthio-D-ribose + Adenine | cytoplasm | 3.2.2.16 | J175_RS0120370 and J175_RS0120370 | -
MTRK: 5-methylthioribose kinase | 5-Methylthio-D-ribose + ATP → 5-Methylthio-5-deoxy-D-ribose 1-phosphate + ADP + H+ | cytoplasm | 2.7.1.100 | J175_RS0104235 | -
MTRI: 5-Methylthioribose-1-Phosphate Isomerase | 5-Methylthio-5-deoxy-D-ribose 1-phosphate ⇌ 5-Methylthio-5-deoxy-D-ribulose 1-phosphate | cytoplasm | 5.3.1.23 | J175_RS0104240 | -
MDRPD: 5-Methylthio-5-Deoxy-D-Ribulose 1-Phosphate Dehydratase | 5-Methylthio-5-deoxy-D-ribulose 1-phosphate → 2,3-diketo-5-methylthio-1-phosphopentane + H2O | cytoplasm | 4.2.1.109 | J175_RS0104280 or WP_017899074.1 | -
P5CRyr: L-ProlineNADP+ 5-oxidoreductase | NADP+ + L-proline ⇌ 1-Pyrroline-5-carboxylate + 2 H+ + NADPH | cytoplasm | 1.5.1.2 | J175_RS0103175 or WP_004204871.1 | -
PRO1x: L-ProlineNAD+ 5-Oxidoreductase | NAD+ + L-proline → 1-Pyrroline-5-carboxylate + 2 H+ + NADH | cytoplasm | 1.5.1.2, 1.5.99.8 | WP_004204871.1 or J175_RS0103175 | -
PROD2: Proline Dehydrogenase | FAD + L-proline → 1-Pyrroline-5-carboxylate + FADH2 + H+ | cytoplasm | 1.5.-.-, 1.5.99.8 | J175_RS0124410 | -
PROD3: Proline dehydrogenase (trans-4-Hydroxy-L-proline) | trans-4-hydroxy-L-proline + FAD ⇌ L-1-Pyrroline-3-hydroxy-5-carboxylate + FADH2 + H+ | cytoplasm | 1.5.99.8 | J175_RS0124410 | -
PROLR: proline racemase | L-proline ⇌ D-proline | cytoplasm | 5.1.1.4 | WP_004204193.1 or J175_RS0104650 | -
GSPMDA: Glutathionylspermidine amidase | Glutathionylspermidine + H2O → Reduced glutathione + Spermidine | cytoplasm | 3.5.1.78 | J175_RS0110665 | -
GSPMDS: Glutathionylspermidine synthetase | ATP + Reduced glutathione + Spermidine → ADP + Glutathionylspermidine + H+ + phosphate | cytoplasm | 6.3.1.8 | J175_RS0110665 | -
SPMDAT1: Spermidine acetyltransferase | Acetyl-CoA + Spermidine → N(1)-acetylspermidinium(2+) + CoA + H+ | cytoplasm | 2.3.1.57 | J175_RS0116970 or WP_004206037.1 | -
SPMDAT2: Spermidine acetyltransferase (N8) | Acetyl-CoA + Spermidine → CoA + H+ + N(8)-acetylspermidinium(2+) | cytoplasm | 2.3.1.57, 2.6.1.29 | J175_RS0116970 or WP_004206037.1 | -